Proline, 4-hydroxyproline uptake and utilization in Staphylococcus aureus subsp. aureus MSSA476
Subsystem of Staphylococcus aureus subsp. aureus MSSA476 SEED model (ModelSEED/ProjectNotebooks), a genome-scale metabolic model of Staphylococcus aureus subsp. aureus MSSA476. It holds 3 reactions and 2 genes.

reaction | equation | compartment | EC | gene rule | PMID
L-Glutamate 5-semialdehyde:NAD+ oxidoreductase | H2O + NAD + L-Glutamate5-semialdehyde <=> NADH + L-Glutamate + 2 H+ | cytosol | 1.5.1.12 | peg.2420 | -
Proline dehydrogenase | FAD + L-Proline <=> FADH2 + 1-Pyrroline-5-carboxylate | cytosol | 1.5.99.8 | peg.1677 | -
trans-4-Hydroxy-L-proline:NAD+ oxidoreductase | FAD + trans-4-Hydroxy-L-proline <=> FADH2 + 3-Hydroxy-L-1-pyrroline-5-carboxylate | cytosol | 1.5.1.12 | peg.1677 | -

Genes: peg.2420, peg.1677